Primary bile acid biosynthesis in Pseudomonas syringae
Subsystem of Pseudomonas_syringae_pv__tomato_DC3000_SEED_model (roschlec/phdproject), a genome-scale metabolic model of Pseudomonas syringae. It holds 7 reactions and 5 genes.
The model file names no subsystems; reactions are grouped by the subsystem or pathway that their identifiers have in BiGG, VMH, KEGG or MetaCyc, so a group may be only a fragment of its pathway.

- H2O + Taurochenodeoxycholate ⇌ Taurine + Chenodiol in the cytosol_0. chenodeoxycholoyltaurine amidohydrolase (EC 3.5.1.24, 3.5.1.74), encoded by fig|6666666.380013.peg.5257 or fig|6666666.380013.peg.5878 or fig|6666666.380013.peg.375.
- H2O + Taurocholate ⇌ Taurine + Cholate in the cytosol_0. Taurocholate amidohydrolase (EC 3.5.1.24), encoded by fig|6666666.380013.peg.5878 or fig|6666666.380013.peg.375 or fig|6666666.380013.peg.5257.
- H2O + Choloyl-CoA ⇌ CoA + 2 H+ + Cholate in the cytosol_0. choloyl-CoA hydrolase (EC 3.1.2.27), encoded by fig|6666666.380013.peg.3927.
- H2O + Glycocholate ⇌ Glycine + Cholate in the cytosol_0. Glycocholate amidohydrolase (EC 3.5.1.24), encoded by fig|6666666.380013.peg.5257 or fig|6666666.380013.peg.375 or fig|6666666.380013.peg.5878.
- H2O + Glycochenodeoxycholate ⇌ Glycine + Chenodiol in the cytosol_0. Glycochenodeoxycholate amidohydrolase (EC 3.5.1.24), encoded by fig|6666666.380013.peg.5878 or fig|6666666.380013.peg.375 or fig|6666666.380013.peg.5257.
- NAD + 3alpha,7alpha,12alpha,24-Tetrahydroxy-5beta-cholestanoyl-CoA ⇌ NADH + H+ + 3alpha,7alpha,12alpha-Trihydroxy-5beta-24-oxocholestanoyl-CoA in the cytosol_0. 3alpha 7alpha 12alpha 24 tetrahydroxy 5beta cholestanoyl CoA NAD plus oxidoreductase (EC 1.1.1.35), encoded by fig|6666666.380013.peg.3727.
- NAD + 3alpha,7alpha,24-Trihydroxy-5beta-cholestanoyl-CoA ⇌ NADH + H+ + 3alpha,7alpha-Dihydroxy-5beta-24-oxocholestanoyl-CoA in the cytosol_0. 3alpha 7alpha 24 trihydroxy 5beta cholestanoyl CoA NAD plus oxidoreductase (EC 1.1.1.35), encoded by fig|6666666.380013.peg.3727.